Pathway: Starch and sucrose metabolism - Mycobacterium tuberculosis variant bovis BCG ATCC 35743
KEGG pathway mbx00500
Organism: Mycobacterium tuberculosis variant bovis BCG ATCC 35743 (Prokaryotes > Bacteria > Actinomycetota > Mycobacterium)
The steps and any description are KEGG's general ones. This genome's genes are matched to them by orthology.
Only part of this genome's gene assignments is listed here.
Class: Metabolism > Carbohydrate metabolism

Glycogen biosynthesis, glucose-1P => glycogen/starch (module M00854, complete in this genome)
1) D-Glucose 1-phosphate => UDP-glucose. UTP + D-Glucose 1-phosphate <=> Diphosphate + UDP-glucose (R00289, EC 2.7.7.9). Catalysed by UTP--glucose-1-phosphate uridylyltransferase: BCGT_0809.
2) UDP-glucose => Amylose. UDP-glucose + Amylose <=> UDP + Amylose (R00292, EC 2.4.1.11). Catalysed by glycogen synthase: BCGT_2878.
3) From the substrate of step 1: D-Glucose 1-phosphate => ADP-glucose. ATP + D-Glucose 1-phosphate <=> Diphosphate + ADP-glucose (R00948, EC 2.7.7.27). Catalysed by glucose-1-phosphate adenylyltransferase: BCGT_1044.
4) ADP-glucose => Amylose. Reaction R02421.
5) Amylose <=> Starch (R02110, EC 2.4.1.18). Catalysed by 1,4-alpha-glucan branching enzyme: BCGT_1161; 1,4-alpha-glucan branching enzyme: BCGT_2877.

Trehalose biosynthesis, D-glucose-1P => trehalose (module M00565, partly present)
1) D-Glucose 1-phosphate => ADP-glucose. Reaction R00948 (BCGT_1044), as in step 3 of module M00854.
2) ADP-glucose => Amylose. Reaction R02421.
3) Amylose => Starch. Reaction R02110 (BCGT_1161, BCGT_2877), as in step 5 of module M00854.
4) Starch => Maltodextrin. Starch + n H2O <=> (n+1) Maltodextrin (R11261, EC 3.2.1.68). Catalysed by isoamylase: BCGT_1393.
5) Maltodextrin <=> 1-alpha-D-[(1->4)-alpha-D-Glucosyl](n-1)-alpha-D-glucopyranoside (R01824, EC 5.4.99.15). Catalysed by (1->4)-alpha-D-glucan 1-alpha-D-glucosylmutase: BCGT_1392.
6) 1-alpha-D-[(1->4)-alpha-D-Glucosyl](n-1)-alpha-D-glucopyranoside => alpha,alpha-Trehalose. 1-alpha-D-[(1->4)-alpha-D-Glucosyl](n-1)-alpha-D-glucopyranoside + H2O <=> alpha,alpha-Trehalose + Maltodextrin (R11256, EC 3.2.1.141). Catalysed by maltooligosyltrehalose trehalohydrolase: BCGT_1391.

Glycogen degradation, glycogen => glucose-6P (module M00855, partly present)
1) Starch => D-Glucose 1-phosphate. Starch + Orthophosphate <=> Amylose + D-Glucose 1-phosphate (R02111, EC 2.4.1.1). Catalysed by glycogen phosphorylase: BCGT_1163; 4-alpha-glucanotransferase: BCGT_1611.
2) D-Glucose 1-phosphate <=> D-Glucose 6-phosphate (R08639, EC 5.4.2.2). Catalysed by phosphoglucomutase: BCGT_2918.

Further reactions
  D-Glucose => D-Glucose 6-phosphate. ATP + D-Glucose <=> ADP + D-Glucose 6-phosphate (R00299, EC 2.7.1.2). Catalysed by glucokinase: BCGT_0439.
  alpha,alpha-Trehalose => D-Glucose. alpha,alpha-Trehalose + H2O <=> 2 D-Glucose (R00010, EC 3.2.1.28). Catalysed by alpha,alpha-trehalase: BCGT_1820; alpha,alpha-trehalase: BCGT_2231.
  D-Glucose 6-phosphate <=> D-Fructose 6-phosphate (R00771, EC 5.3.1.9). Catalysed by glucose-6-phosphate isomerase: BCGT_0756.
  UDP-glucose + D-Glucose 6-phosphate => alpha,alpha'-Trehalose 6-phosphate. UDP-glucose + alpha-D-Glucose 6-phosphate <=> UDP + alpha,alpha'-Trehalose 6-phosphate (R02737, EC 2.4.1.15). Catalysed by trehalose 6-phosphate synthase: BCGT_3354.
  alpha,alpha'-Trehalose 6-phosphate => alpha,alpha-Trehalose. alpha,alpha'-Trehalose 6-phosphate + H2O <=> alpha,alpha-Trehalose + Orthophosphate (R02778, EC 3.1.3.12). Catalysed by trehalose 6-phosphate phosphatase: BCGT_3248.
  D-Glucose 1-phosphate + ADP-glucose => alpha-Maltose 1-phosphate. ADP-glucose + D-Glucose 1-phosphate <=> ADP + alpha-Maltose 1-phosphate (R11530, EC 2.4.1.342). Catalysed by alpha-maltose-1-phosphate synthase: BCGT_1043.
  alpha-Maltose 1-phosphate => Amylose. alpha-Maltose 1-phosphate + Amylose(n) <=> Orthophosphate + Amylose(n+2) (R09994, EC 2.4.99.16). Catalysed by starch synthase (maltosyl-transferring): BCGT_1162.
  Cellobiose => D-Glucose. Cellobiose + H2O <=> 2 D-Glucose (R00306, EC 3.2.1.21). Catalysed by beta-glucosidase: BCGT_3985.
  Cellulose => Cellodextrin. Cellulose + H2O <=> Cellulose + Cellodextrin (R11307, EC 3.2.1.4). Catalysed by endoglucanase: BCGT_0915.
  Cellodextrin => Cellobiose + D-Glucose. Cellodextrin + (n-2) H2O <=> (n-2) D-Glucose + Cellobiose (R02887, EC 3.2.1.21). Catalysed by beta-glucosidase: BCGT_3985.
  Cellodextrin <=> Cellobiose (R11308, EC 3.2.1.4). Catalysed by endoglucanase: BCGT_0915.
  Starch <=> Dextrin + Maltose (R02112, EC 3.2.1.1). Catalysed by maltose alpha-D-glucosyltransferase / alpha-amylase: BCGT_3926.
  Maltose => D-Glucose. Maltose + H2O <=> 2 D-Glucose (R00028, EC 3.2.1.20). Catalysed by alpha-glucosidase: BCGT_2305.
  Maltose <=> alpha,alpha-Trehalose (R01557, EC 5.4.99.16). Catalysed by maltose alpha-D-glucosyltransferase / alpha-amylase: BCGT_3926.
  Maltose => D-Glucose + Amylose. Amylose + n D-Glucose <=> n Maltose (R05196, EC 2.4.1.25). Catalysed by 4-alpha-glucanotransferase: BCGT_1611.
  Maltose => alpha-Maltose 1-phosphate. ATP + Maltose <=> ADP + alpha-Maltose 1-phosphate (R09945, EC 2.7.1.175). Catalysed by maltokinase: BCGT_3927.
  Maltodextrin => Maltose. Maltodextrin + H2O <=> Maltose (R11262, EC 3.2.1.1). Catalysed by maltose alpha-D-glucosyltransferase / alpha-amylase: BCGT_3926.
  Sucrose => D-Glucose + D-Fructose. Sucrose + H2O <=> D-Fructose + D-Glucose (R00801, EC 3.2.1.20). Catalysed by alpha-glucosidase: BCGT_2305.
  beta-D-Glucoside => D-Glucose. beta-D-Glucoside + H2O <=> D-Glucose + ROH (R03527, EC 3.2.1.21). Catalysed by beta-glucosidase: BCGT_3985.

Modules complete in this genome
  Glycogen biosynthesis, glucose-1P => glycogen/starch (M00854)
